AGORA2 Lachnospiraceae bacterium sp 5 1 63FAA: Inositol phosphate metabolism
Organism: Lachnospiraceae bacterium sp 5 1 63FAA
7 reactions and 8 genes.
Reactions are grouped by the subsystem they have in other AGORA2 strains.

reaction | equation | compartment | EC | gene rule | PMID
inositol 2 dehydrogenase | myo-inositol + NAD+ -> 2-Inosose + H+ + NADH | cytoplasm | 1.1.1.18 | 658089.3.peg.2218 or 658089.3.peg.577 | -
2-Inosose dehydratase | 2-Inosose -> D-2,3-Diketo 4-deoxy-epi-inositol + H2O | cytoplasm | 4.2.1.44 | 658089.3.peg.2215 or 658089.3.peg.2223 | -
D-2,3-Diketo 4-deoxy-epi-inositol dehydratase | D-2,3-Diketo 4-deoxy-epi-inositol + H2O -> 2-deoxy-5-keto-D-gluconic acid + H+ | cytoplasm | 3.7.1 | 658089.3.peg.2208 | -
5-deoxy-glucuronate isomerase (EC 5.3.1.-) | 5-Deoxy glucuronic acid <-> 2-deoxy-5-keto-D-gluconic acid | cytoplasm | 5.3.1.30 | 658089.3.peg.2207 | -
2-Deoxy-5-Keto-D-gluconate kinase | ATP + 2-deoxy-5-keto-D-gluconic acid -> ADP + 6-phosphonato-5-dehydro-2-deoxy-D-gluconate(3-) + H+ | cytoplasm | 2.7.1.92 | 658089.3.peg.2207 and 658089.3.peg.2209 | -
2-Deoxy-5-keto-D-gluconate 6-phosphate aldolase | 6-phosphonato-5-dehydro-2-deoxy-D-gluconate(3-) -> Dihydroxyacetone phosphate + 3-oxopropanoate | cytoplasm | 4.1.2.29 | 658089.3.peg.2220 | -
D-2,3-Dikety 4-deoxy-epi-inisitol dehydratase | D-2,3-Diketo 4-deoxy-epi-inositol + H2O -> 5-Deoxy glucuronic acid + H+ | cytoplasm | 3.7.1.22 | 658089.3.peg.2208 | -

Genes: 658089.3.peg.2215, 658089.3.peg.2223, 658089.3.peg.2207, 658089.3.peg.2209, 658089.3.peg.2220, 658089.3.peg.2208, 658089.3.peg.2218, 658089.3.peg.577